Cardiolipin Biosynthesis CL(16:0/22:5(7Z,10Z,13Z,16Z,19Z)/18:1(11Z)/16:0) (SMP0027409, PW028286)

Organism: Homo sapiens
Category: Metabolite Pathway / Metabolic

Description:
Cardiolipin (CL) is an important component of the inner mitochondrial membrane where it constitutes about 20% of the total lipid composition. It is essential for the optimal function of numerous enzymes that are involved in mitochondrial energy metabolism. (Wikipedia) Cardiolipin biosynthesis occurs mainly in the mitochondria, but there also exists an alternative synthesis route for CDP-diacylglycerol that takes place in the endoplasmic reticulum. This second route may supplement this pathway. All membrane-localized enzymes are coloured dark green in the image. First, dihydroxyacetone phosphate (or glycerone phosphate) from glycolysis is used by the cytosolic enzyme glycerol-3-phosphate dehydrogenase [NAD(+)] to synthesize sn-glycerol 3-phosphate. Second, the mitochondrial outer membrane enzyme glycerol-3-phosphate acyltransferase esterifies an acyl-group to the sn-1 position of sn-glycerol 3-phosphate to form 1-acyl-sn-glycerol 3-phosphate (lysophosphatidic acid or LPA). Third, the enzyme 1-acyl-sn-glycerol-3-phosphate acyltransferase converts LPA into phosphatidic acid (PA or 1,2-diacyl-sn-glycerol 3-phosphate) by esterifying an acyl-group to the sn-2 position of the glycerol backbone. PA is then transferred to the inner mitochondrial membrane to continue cardiolipin synthesis. Fourth, magnesium-dependent phosphatidate cytidylyltransferase catalyzes the conversion of PA into CDP-diacylglycerol. Fifth, CDP-diacylglycerol--glycerol-3-phosphate 3-phosphatidyltransferase synthesizes phosphatidylglycerophosphate (PGP). Sixth, phosphatidylglycerophosphatase and protein-tyrosine phosphatase dephosphorylates PGP to form phosphatidylglycerol (PG). Last, cardiolipin synthase catalyzes the synthesis of cardiolipin by transferring a phosphatidyl group from a second CDP-diacylglycerol to PG. It requires a divalent metal cation cofactor.

Steps:
1. NADH + Dihydroxyacetone phosphate + Hydrogen Ion => NAD + Glycerol 3-phosphate; enzyme: Glycerol-3-phosphate dehydrogenase [NAD(+)], cytoplasmic (GPD1)
2. Palmityl-CoA + Glycerol 3-phosphate => Coenzyme A + LPA(16:0/0:0); enzyme: Glycerol-3-phosphate acyltransferase 1, mitochondrial (GPAM)
3. Clupanodonoyl-CoA + LPA(16:0/0:0) => Coenzyme A + PA(16:0/22:5(7Z,10Z,13Z,16Z,19Z)); enzyme: 1-acyl-sn-glycerol-3-phosphate acyltransferase epsilon (AGPAT5)
4. PA(16:0/22:5(7Z,10Z,13Z,16Z,19Z)) + Cytidine triphosphate => CDP-DG(16:0/22:5(7Z,10Z,13Z,16Z,19Z)) + Pyrophosphate; enzyme: Phosphatidate cytidylyltransferase 2 (CDS2); EC 2.7.7.41
5. CDP-DG(16:0/22:5(7Z,10Z,13Z,16Z,19Z)) + Glycerol 3-phosphate => Cytidine monophosphate + PGP(16:0/22:5(7Z,10Z,13Z,16Z,19Z)); enzyme: CDP-diacylglycerol--glycerol-3-phosphate 3-phosphatidyltransferase, mitochondrial (PGS1); EC 2.7.8.5
6. Water + PGP(16:0/22:5(7Z,10Z,13Z,16Z,19Z)) => PG(16:0/22:5(7Z,10Z,13Z,16Z,19Z)) + Phosphate; enzyme: Phosphatidylglycerophosphatase and protein-tyrosine phosphatase 1 (PTPMT1)
7. CDP-DG(18:1(11Z)/16:0) + PG(16:0/22:5(7Z,10Z,13Z,16Z,19Z)) => Cytidine monophosphate + CL(16:0/22:5(7Z,10Z,13Z,16Z,19Z)/18:1(11Z)/16:0); enzyme: Cardiolipin synthase (CRLS1)

Linked pathways:
Glycolysis via Dihydroxyacetone phosphate

Proteins:
Phosphatidate cytidylyltransferase 2 (CDS2, O95674); Cardiolipin synthase (CRLS1, Q9UJA2); CDP-diacylglycerol--glycerol-3-phosphate 3-phosphatidyltransferase, mitochondrial (PGS1, Q32NB8); Glycerol-3-phosphate acyltransferase 1, mitochondrial (GPAM, Q9HCL2); Glycerol-3-phosphate dehydrogenase [NAD(+)], cytoplasmic (GPD1, P21695); Phosphatidylglycerophosphatase and protein-tyrosine phosphatase 1 (PTPMT1, Q8WUK0); 1-acyl-sn-glycerol-3-phosphate acyltransferase epsilon (AGPAT5, Q9NUQ2)

Metabolites:
CDP-DG(16:0/22:5(7Z,10Z,13Z,16Z,19Z)); CDP-DG(18:1(11Z)/16:0); CL(16:0/22:5(7Z,10Z,13Z,16Z,19Z)/18:1(11Z)/16:0); Clupanodonoyl-CoA; Coenzyme A; Cytidine monophosphate; Cytidine triphosphate; Dihydroxyacetone phosphate; Glycerol 3-phosphate; Hydrogen Ion; LPA(16:0/0:0); NAD; NADH; PA(16:0/22:5(7Z,10Z,13Z,16Z,19Z)); PG(16:0/22:5(7Z,10Z,13Z,16Z,19Z)); PGP(16:0/22:5(7Z,10Z,13Z,16Z,19Z)); Palmityl-CoA; Phosphate; Pyrophosphate; Water

References:
PMID 16678169, PMID 21173190, PMID 22409430, PMID 18238778, PMID 16460752, PMID 24549054, PMID 7772607, PMID 14702039, PMID 17974005